Reactions with no subsystem in Saccharomyces cerevisiae S288C (part 29 of 132)
Subsystem of modelSCE_PH20 (edkerk/pcSecYeastSpecies), a genome-scale metabolic model of Saccharomyces cerevisiae S288C. It holds 21264 reactions and 874 genes.

reaction | equation | compartment | EC | gene rule | PMID
r_YCR028C_subunit_degradation | 638 H2O + 638 ATP + YCR028C_subunit -> 638 H+ + 638 phosphate + 19 L-glutamate + 19 L-methionine + 35 L-alanine + 14 L-glutamine + 638 ADP + 23 L-aspartate + 31 L-glycine + 24 L-arginine + 25 L-asparagine + 40 L-serine + 9 L-cysteine + 9 L-histidine + 36 L-isoleucine + 17 L-proline + 20 L-threonine + 16 L-tryptophan + 16 L-tyrosine + 47 L-leucine + 17 L-lysine + 37 L-phenylalanine + 38 L-valine | cytoplasm | - | - | -
YCR028C_COPII_TransM_ERGL1B_sec_Sec12p_Sar1p_Sec23p_Sec24p_Bet1p_Bos1p_complex: YCR028C_COPII_TransM_ERGL1B_sec_Sec12p_Sar1p_Sec23p_Sec24p_Bet1p_Bos1p_complex Pre budding complex forming for soluble proteins | H2O + GTP + YCR028C -> H+ + phosphate + GDP + YCR028C_COP_coated | endoplasmic reticulum | - | - | -
YCR028C_Mature: YCR028C Mature | YCR028C -> YCR028C_mature | Golgi | - | - | -
YCR034W_misfold_ERAD_sec_Kar2p_complex: YCR034W ERAD misfold sec Kar2p complex | 9 H2O + 9 ATP + YCR034W -> 9 H+ + 9 phosphate + 9 ADP + YCR034W_misf | endoplasmic reticulum | - | - | -
YCR034W_ERAD2B | YCR034W_misf -> YCR034W_misf_G1 | endoplasmic reticulum | - | - | -
YCR034W_ERAD3B: YCR034W_ER no real function3 | YCR034W_misf_G1 -> YCR034W_misf_G2 | endoplasmic reticulum | - | - | -
YCR034W_ERAD4B: YCR034W_ER no real function4 | YCR034W_misf_G2 -> YCR034W_misf_G3 | endoplasmic reticulum | - | - | -
YCR034W_ERAD5B: YCR034W_GPImisfoldII | YCR034W_misf_G3 -> YCR034W_misf_G4 | endoplasmic reticulum | - | - | -
YCR034W_ERADM_sec_Cue1p_Ubc6p_Ubc7p_Hrd1p_Hrd3p_Der1p_complex: YCR034W sec Cue1p Ubc6p Ubc7p Hrd1p Hrd3p Der1p complex | YCR034W_misf_G4 -> YCR034W_misf_G5 | endoplasmic reticulum | - | - | -
YCR034W_ERADM2_sec_Cue1p_Ubc6p_Ubc7p_Doa10p_complex | YCR034W_misf_G4 -> YCR034W_misf_G5 | endoplasmic reticulum | - | - | -
YCR034W_cycle_accumulation | YCR034W_misf -> YCR034W_misf2 | endoplasmic reticulum | - | - | -
YCR034W_cycle_accumulation_sec_acc_Kar2p_complex: YCR034W cycle accumulation sec acc kar2p complex | 90 H2O + 90 ATP + YCR034W_misf2 -> 90 H+ + 90 phosphate + 90 ADP + YCR034W_misfolding_acc | endoplasmic reticulum | - | - | -
YCR034W_ERAD7C_sec_Dsk2p_Rad23p_Uba1p_complex: YCR034W ERAD sec Dsk2p Rad23p Uba1p complex | YCR034W_misf_G6 -> YCR034W_misfolding | cytoplasm | - | - | -
YCR034W_degradation_misfolding_c | YCR034W_misfolding -> YCR034W_subunit | cytoplasm | - | - | -
r_YCR034W_subunit_degradation | 451 H2O + 451 ATP + YCR034W_subunit -> 451 H+ + 451 phosphate + 9 L-glutamate + 6 L-methionine + 19 L-alanine + 12 L-glutamine + 451 ADP + 7 L-aspartate + 18 L-glycine + 14 L-arginine + 12 L-asparagine + 18 L-serine + 5 L-cysteine + 13 L-histidine + 24 L-isoleucine + 19 L-proline + 24 L-threonine + 7 L-tryptophan + 22 L-tyrosine + 43 L-leucine + 17 L-lysine + 26 L-phenylalanine + 33 L-valine | cytoplasm | - | - | -
YCR034W_COPII_TransM_ERGL1B_sec_Sec12p_Sar1p_Sec23p_Sec24p_Bet1p_Bos1p_complex: YCR034W_COPII_TransM_ERGL1B_sec_Sec12p_Sar1p_Sec23p_Sec24p_Bet1p_Bos1p_complex Pre budding complex forming for soluble proteins | H2O + GTP + YCR034W -> H+ + phosphate + GDP + YCR034W_COP_coated | endoplasmic reticulum | - | - | -
YCR034W_Mature: YCR034W Mature | YCR034W -> YCR034W_mature | Golgi | - | - | -
YCR034W_GLER3_Final_demand: YCR034W_mature_GLER3_final demand | YCR034W_mature -> YCR034W_folding | endoplasmic reticulum | - | - | -
YCR037C_degradation_misfolding_c | YCR037C_misfolding -> YCR037C_subunit | cytoplasm | - | - | -
r_YCR037C_subunit_degradation | 1199 H2O + 1199 ATP + YCR037C_subunit -> 1199 H+ + 1199 phosphate + 53 L-glutamate + 26 L-methionine + 58 L-alanine + 27 L-glutamine + 1199 ADP + 46 L-aspartate + 56 L-glycine + 25 L-arginine + 41 L-asparagine + 85 L-serine + 11 L-cysteine + 13 L-histidine + 77 L-isoleucine + 36 L-proline + 58 L-threonine + 12 L-tryptophan + 22 L-tyrosine + 106 L-leucine + 65 L-lysine + 54 L-phenylalanine + 53 L-valine | cytoplasm | - | - | -
YCR037C_GLNG_Golgi_N_linked_glycosylation_I_sec_Och1p_complex: YCR037C M8 GLNG Golgi N linked glycosylation I sec Och1p complex | 3 GDP-alpha-D-mannose + YCR037C_M8 -> 3 GDP + YCR037C_M8_GNG_G1 | Golgi | - | - | -
YCR037C_GLNG_Golgi_N_linked_glycosylation_II_sec_MPOLI_complex: YCR037C M8 GLNG Golgi N linked glycosylation II sec MPOLI complex | 27 GDP-alpha-D-mannose + YCR037C_M8_GNG_G1 -> 27 GDP + YCR037C_M8_GNG_G2 | Golgi | - | - | -
YCR037C_GLNG_Golgi_N_linked_glycosylation_III_sec_MPoLII_complex: YCR037C M8 GLNG Golgi N linked glycosylation III sec MPoLII complex | 90 GDP-alpha-D-mannose + YCR037C_M8_GNG_G2 -> 90 GDP + YCR037C_M8_GNG_G3 | Golgi | - | - | -
YCR037C_GLNG_Golgi_N_linked_glycosylation_II_sec_Mnn1p_Mnn2p_Mnn5p_complex: YCR037C M8 GLNG Golgi N linked glycosylation II sec Mnn1p Mnn2p Mnn5p complex | 3 GDP-alpha-D-mannose + YCR037C_M8_GNG_G3 -> 3 GDP + YCR037C_M8_GNG_G4 | Golgi | - | - | -
YCR037C_Mature: YCR037C_M8_GNG_G4 Mature | YCR037C_M8_GNG_G4 -> YCR037C_M8_GNG_G4_mature | Golgi | - | - | -
YCR048W_misfold_ERAD_sec_Kar2p_complex: YCR048W ERAD misfold sec Kar2p complex | 15 H2O + 15 ATP + YCR048W -> 15 H+ + 15 phosphate + 15 ADP + YCR048W_misf | endoplasmic reticulum | - | - | -
YCR048W_ERAD2B | YCR048W_misf -> YCR048W_misf_G1 | endoplasmic reticulum | - | - | -
YCR048W_ERAD3B: YCR048W_ER no real function3 | YCR048W_misf_G1 -> YCR048W_misf_G2 | endoplasmic reticulum | - | - | -
YCR048W_ERAD4B: YCR048W_ER no real function4 | YCR048W_misf_G2 -> YCR048W_misf_G3 | endoplasmic reticulum | - | - | -
YCR048W_ERAD5B: YCR048W_GPImisfoldII | YCR048W_misf_G3 -> YCR048W_misf_G4 | endoplasmic reticulum | - | - | -
YCR048W_ERADM_sec_Cue1p_Ubc6p_Ubc7p_Hrd1p_Hrd3p_Der1p_complex: YCR048W sec Cue1p Ubc6p Ubc7p Hrd1p Hrd3p Der1p complex | YCR048W_misf_G4 -> YCR048W_misf_G5 | endoplasmic reticulum | - | - | -
YCR048W_ERADM2_sec_Cue1p_Ubc6p_Ubc7p_Doa10p_complex | YCR048W_misf_G4 -> YCR048W_misf_G5 | endoplasmic reticulum | - | - | -
YCR048W_cycle_accumulation | YCR048W_misf -> YCR048W_misf2 | endoplasmic reticulum | - | - | -
YCR048W_cycle_accumulation_sec_acc_Kar2p_complex: YCR048W cycle accumulation sec acc kar2p complex | 150 H2O + 150 ATP + YCR048W_misf2 -> 150 H+ + 150 phosphate + 150 ADP + YCR048W_misfolding_acc | endoplasmic reticulum | - | - | -
YCR048W_ERAD7C_sec_Dsk2p_Rad23p_Uba1p_complex: YCR048W ERAD sec Dsk2p Rad23p Uba1p complex | YCR048W_misf_G6 -> YCR048W_misfolding | cytoplasm | - | - | -
YCR048W_degradation_misfolding_c | YCR048W_misfolding -> YCR048W_subunit | cytoplasm | - | - | -
r_YCR048W_subunit_degradation | 793 H2O + 793 ATP + YCR048W_subunit -> 793 H+ + 793 phosphate + 34 L-glutamate + 22 L-methionine + 33 L-alanine + 22 L-glutamine + 793 ADP + 22 L-aspartate + 19 L-glycine + 27 L-arginine + 22 L-asparagine + 46 L-serine + 12 L-cysteine + 15 L-histidine + 30 L-isoleucine + 23 L-proline + 44 L-threonine + 16 L-tryptophan + 27 L-tyrosine + 57 L-leucine + 35 L-lysine + 59 L-phenylalanine + 46 L-valine | cytoplasm | - | - | -
YCR048W_COPII_TransM_ERGL1B_sec_Sec12p_Sar1p_Sec23p_Sec24p_Bet1p_Bos1p_complex: YCR048W_COPII_TransM_ERGL1B_sec_Sec12p_Sar1p_Sec23p_Sec24p_Bet1p_Bos1p_complex Pre budding complex forming for soluble proteins | H2O + GTP + YCR048W -> H+ + phosphate + GDP + YCR048W_COP_coated | endoplasmic reticulum | - | - | -
YCR048W_Mature: YCR048W Mature | YCR048W -> YCR048W_mature | Golgi | - | - | -
YCR053W_folding_n: YCR053W folding into n | YCR053W_peptide -> YCR053W_folding | nucleus | - | - | -
YCR053W_misfold_n: YCR053W Misfolding | YCR053W_folding -> YCR053W_misfolding | nucleus | - | - | -
YCR053W_degradation_misfolding_n: YCR053W Misfolding | YCR053W_misfolding -> YCR053W_subunit | nucleus | - | - | -
YCR068W_degradation_misfolding_c | YCR068W_misfolding -> YCR068W_subunit | cytoplasm | - | - | -
r_YCR068W_subunit_degradation | 648 H2O + 648 ATP + YCR068W_subunit -> 648 H+ + 648 phosphate + 38 L-glutamate + 13 L-methionine + 30 L-alanine + 9 L-glutamine + 648 ADP + 29 L-aspartate + 37 L-glycine + 25 L-arginine + 19 L-asparagine + 37 L-serine + 17 L-cysteine + 13 L-histidine + 22 L-isoleucine + 24 L-proline + 41 L-threonine + 12 L-tryptophan + 23 L-tyrosine + 39 L-leucine + 20 L-lysine + 19 L-phenylalanine + 33 L-valine | cytoplasm | - | - | -
YCR068W_GLNG_Golgi_N_linked_glycosylation_I_sec_Och1p_complex: YCR068W M8 GLNG Golgi N linked glycosylation I sec Och1p complex | 3 GDP-alpha-D-mannose + YCR068W_M8 -> 3 GDP + YCR068W_M8_GNG_G1 | Golgi | - | - | -
YCR068W_GLNG_Golgi_N_linked_glycosylation_II_sec_MPOLI_complex: YCR068W M8 GLNG Golgi N linked glycosylation II sec MPOLI complex | 27 GDP-alpha-D-mannose + YCR068W_M8_GNG_G1 -> 27 GDP + YCR068W_M8_GNG_G2 | Golgi | - | - | -
YCR068W_GLNG_Golgi_N_linked_glycosylation_III_sec_MPoLII_complex: YCR068W M8 GLNG Golgi N linked glycosylation III sec MPoLII complex | 90 GDP-alpha-D-mannose + YCR068W_M8_GNG_G2 -> 90 GDP + YCR068W_M8_GNG_G3 | Golgi | - | - | -
YCR068W_GLNG_Golgi_N_linked_glycosylation_II_sec_Mnn1p_Mnn2p_Mnn5p_complex: YCR068W M8 GLNG Golgi N linked glycosylation II sec Mnn1p Mnn2p Mnn5p complex | 3 GDP-alpha-D-mannose + YCR068W_M8_GNG_G3 -> 3 GDP + YCR068W_M8_GNG_G4 | Golgi | - | - | -
YCR068W_Mature: YCR068W_M8_GNG_G4 Mature | YCR068W_M8_GNG_G4 -> YCR068W_M8_GNG_G4_mature | Golgi | - | - | -
YCR075C_degradation_misfolding_c | YCR075C_misfolding -> YCR075C_subunit | cytoplasm | - | - | -
r_YCR075C_subunit_degradation | 338 H2O + 338 ATP + YCR075C_subunit -> 338 H+ + 338 phosphate + 2 L-glutamate + 13 L-methionine + 10 L-alanine + 10 L-glutamine + 338 ADP + 12 L-aspartate + 15 L-glycine + 10 L-arginine + 12 L-asparagine + 24 L-serine + 5 L-cysteine + 6 L-histidine + 20 L-isoleucine + 8 L-proline + 14 L-threonine + 10 L-tryptophan + 14 L-tyrosine + 33 L-leucine + 9 L-lysine + 17 L-phenylalanine + 17 L-valine | cytoplasm | - | - | -
YCR075C_GLNG_Golgi_N_linked_glycosylation_I_sec_Och1p_complex: YCR075C M8 GLNG Golgi N linked glycosylation I sec Och1p complex | GDP-alpha-D-mannose + YCR075C_M8 -> GDP + YCR075C_M8_GNG_G1 | Golgi | - | - | -
YCR075C_GLNG_Golgi_N_linked_glycosylation_II_sec_MPOLI_complex: YCR075C M8 GLNG Golgi N linked glycosylation II sec MPOLI complex | 9 GDP-alpha-D-mannose + YCR075C_M8_GNG_G1 -> 9 GDP + YCR075C_M8_GNG_G2 | Golgi | - | - | -
YCR075C_GLNG_Golgi_N_linked_glycosylation_III_sec_MPoLII_complex: YCR075C M8 GLNG Golgi N linked glycosylation III sec MPoLII complex | 30 GDP-alpha-D-mannose + YCR075C_M8_GNG_G2 -> 30 GDP + YCR075C_M8_GNG_G3 | Golgi | - | - | -
YCR075C_GLNG_Golgi_N_linked_glycosylation_II_sec_Mnn1p_Mnn2p_Mnn5p_complex: YCR075C M8 GLNG Golgi N linked glycosylation II sec Mnn1p Mnn2p Mnn5p complex | GDP-alpha-D-mannose + YCR075C_M8_GNG_G3 -> GDP + YCR075C_M8_GNG_G4 | Golgi | - | - | -
YCR075C_Mature: YCR075C_M8_GNG_G4 Mature | YCR075C_M8_GNG_G4 -> YCR075C_M8_GNG_G4_mature | Golgi | - | - | -
YCR083W_DSB_sec_BIP_NEFS_complex: YCR083W_DSB_PDI_BIP_NEFS_complex Formation of folding complex with Kar2ATP and disulfide bond formation | 3.2 H2O + 3.2 ATP + YCR083W -> 3.2 H+ + 3.2 phosphate + 3.2 ADP + YCR083W_Kar2ATPcplx | endoplasmic reticulum | - | - | -
YCR083W_ERAD7C_sec_Dsk2p_Rad23p_Uba1p_complex: YCR083W DSB ERAD sec Dsk2p Rad23p Uba1p complex | YCR083W_DSB_misf_G6 -> YCR083W_misfolding | cytoplasm | - | - | -
YCR083W_degradation_misfolding_c | YCR083W_misfolding -> YCR083W_subunit | cytoplasm | - | - | -
r_YCR083W_subunit_degradation | 165 H2O + 165 ATP + YCR083W_subunit -> 165 H+ + 165 phosphate + 5 L-glutamate + 7 L-methionine + 7 L-alanine + 5 L-glutamine + 165 ADP + 8 L-aspartate + 6 L-glycine + 5 L-arginine + 4 L-asparagine + 5 L-serine + 4 L-cysteine + L-histidine + 10 L-isoleucine + 8 L-proline + 9 L-threonine + L-tryptophan + 4 L-tyrosine + 12 L-leucine + 13 L-lysine + 6 L-phenylalanine + 8 L-valine | cytoplasm | - | - | -
YCR083W_Mature: YCR083W_DSB Mature | YCR083W_DSB -> YCR083W_DSB_mature | Golgi | - | - | -
YCR098C_degradation_misfolding_c | YCR098C_misfolding -> YCR098C_subunit | cytoplasm | - | - | -
r_YCR098C_subunit_degradation | 673 H2O + 673 ATP + YCR098C_subunit -> 673 H+ + 673 phosphate + 25 L-glutamate + 18 L-methionine + 36 L-alanine + 7 L-glutamine + 673 ADP + 18 L-aspartate + 48 L-glycine + 20 L-arginine + 24 L-asparagine + 37 L-serine + 9 L-cysteine + 4 L-histidine + 49 L-isoleucine + 13 L-proline + 37 L-threonine + 10 L-tryptophan + 22 L-tyrosine + 38 L-leucine + 30 L-lysine + 32 L-phenylalanine + 42 L-valine | cytoplasm | - | - | -
YCR098C_GLNG_Golgi_N_linked_glycosylation_I_sec_Och1p_complex: YCR098C M8 GLNG Golgi N linked glycosylation I sec Och1p complex | GDP-alpha-D-mannose + YCR098C_M8 -> GDP + YCR098C_M8_GNG_G1 | Golgi | - | - | -
YCR098C_GLNG_Golgi_N_linked_glycosylation_II_sec_MPOLI_complex: YCR098C M8 GLNG Golgi N linked glycosylation II sec MPOLI complex | 9 GDP-alpha-D-mannose + YCR098C_M8_GNG_G1 -> 9 GDP + YCR098C_M8_GNG_G2 | Golgi | - | - | -
YCR098C_GLNG_Golgi_N_linked_glycosylation_III_sec_MPoLII_complex: YCR098C M8 GLNG Golgi N linked glycosylation III sec MPoLII complex | 30 GDP-alpha-D-mannose + YCR098C_M8_GNG_G2 -> 30 GDP + YCR098C_M8_GNG_G3 | Golgi | - | - | -
YCR098C_GLNG_Golgi_N_linked_glycosylation_II_sec_Mnn1p_Mnn2p_Mnn5p_complex: YCR098C M8 GLNG Golgi N linked glycosylation II sec Mnn1p Mnn2p Mnn5p complex | GDP-alpha-D-mannose + YCR098C_M8_GNG_G3 -> GDP + YCR098C_M8_GNG_G4 | Golgi | - | - | -
YCR098C_Mature: YCR098C_M8_GNG_G4 Mature | YCR098C_M8_GNG_G4 -> YCR098C_M8_GNG_G4_mature | Golgi | - | - | -
YDL004W_folding_m: YDL004W folding into m | YDL004W_peptide -> YDL004W_folding | mitochondrion | - | - | -
YDL004W_misfold_m: YDL004W Misfolding | YDL004W_folding -> YDL004W_misfolding | mitochondrion | - | - | -
YDL004W_degradation_misfolding_m: YDL004W Misfolding | YDL004W_misfolding -> YDL004W_subunit | mitochondrion | - | - | -
YDL015C_misfold_ERAD_sec_Kar2p_complex: YDL015C ERAD misfold sec Kar2p complex | 8 H2O + 8 ATP + YDL015C -> 8 H+ + 8 phosphate + 8 ADP + YDL015C_misf | endoplasmic reticulum | - | - | -
YDL015C_ERAD2B | YDL015C_misf -> YDL015C_misf_G1 | endoplasmic reticulum | - | - | -
YDL015C_ERAD3B: YDL015C_ER no real function3 | YDL015C_misf_G1 -> YDL015C_misf_G2 | endoplasmic reticulum | - | - | -
YDL015C_ERAD4B: YDL015C_ER no real function4 | YDL015C_misf_G2 -> YDL015C_misf_G3 | endoplasmic reticulum | - | - | -
YDL015C_ERAD5B: YDL015C_GPImisfoldII | YDL015C_misf_G3 -> YDL015C_misf_G4 | endoplasmic reticulum | - | - | -
YDL015C_ERADM_sec_Cue1p_Ubc6p_Ubc7p_Hrd1p_Hrd3p_Der1p_complex: YDL015C sec Cue1p Ubc6p Ubc7p Hrd1p Hrd3p Der1p complex | YDL015C_misf_G4 -> YDL015C_misf_G5 | endoplasmic reticulum | - | - | -
YDL015C_ERADM2_sec_Cue1p_Ubc6p_Ubc7p_Doa10p_complex | YDL015C_misf_G4 -> YDL015C_misf_G5 | endoplasmic reticulum | - | - | -
YDL015C_cycle_accumulation | YDL015C_misf -> YDL015C_misf2 | endoplasmic reticulum | - | - | -
YDL015C_cycle_accumulation_sec_acc_Kar2p_complex: YDL015C cycle accumulation sec acc kar2p complex | 80 H2O + 80 ATP + YDL015C_misf2 -> 80 H+ + 80 phosphate + 80 ADP + YDL015C_misfolding_acc | endoplasmic reticulum | - | - | -
YDL015C_ERAD7C_sec_Dsk2p_Rad23p_Uba1p_complex: YDL015C ERAD sec Dsk2p Rad23p Uba1p complex | YDL015C_misf_G6 -> YDL015C_misfolding | cytoplasm | - | - | -
YDL015C_degradation_misfolding_c | YDL015C_misfolding -> YDL015C_subunit | cytoplasm | - | - | -
r_YDL015C_subunit_degradation | 403 H2O + 403 ATP + YDL015C_subunit -> 403 H+ + 403 phosphate + 10 L-glutamate + 5 L-methionine + 13 L-alanine + 8 L-glutamine + 403 ADP + 12 L-aspartate + 14 L-glycine + 12 L-arginine + 15 L-asparagine + 23 L-serine + 3 L-cysteine + 9 L-histidine + 19 L-isoleucine + 12 L-proline + 14 L-threonine + 9 L-tryptophan + 19 L-tyrosine + 36 L-leucine + 25 L-lysine + 34 L-phenylalanine + 19 L-valine | cytoplasm | - | - | -
YDL015C_COPII_TransM_ERGL1B_sec_Sec12p_Sar1p_Sec23p_Sec24p_Bet1p_Bos1p_complex: YDL015C_COPII_TransM_ERGL1B_sec_Sec12p_Sar1p_Sec23p_Sec24p_Bet1p_Bos1p_complex Pre budding complex forming for soluble proteins | H2O + GTP + YDL015C -> H+ + phosphate + GDP + YDL015C_COP_coated | endoplasmic reticulum | - | - | -
YDL015C_Mature: YDL015C Mature | YDL015C -> YDL015C_mature | Golgi | - | - | -
YDL024C_degradation_misfolding_c | YDL024C_misfolding -> YDL024C_subunit | cytoplasm | - | - | -
r_YDL024C_subunit_degradation | 582 H2O + 582 ATP + YDL024C_subunit -> 582 H+ + 582 phosphate + 28 L-glutamate + 6 L-methionine + 29 L-alanine + 12 L-glutamine + 582 ADP + 26 L-aspartate + 26 L-glycine + 20 L-arginine + 35 L-asparagine + 44 L-serine + 9 L-cysteine + 8 L-histidine + 25 L-isoleucine + 16 L-proline + 28 L-threonine + 7 L-tryptophan + 29 L-tyrosine + 38 L-leucine + 21 L-lysine + 26 L-phenylalanine + 16 L-valine | cytoplasm | - | - | -
YDL024C_GLNG_Golgi_N_linked_glycosylation_I_sec_Och1p_complex: YDL024C M8 GLNG Golgi N linked glycosylation I sec Och1p complex | 11 GDP-alpha-D-mannose + YDL024C_M8 -> 11 GDP + YDL024C_M8_GNG_G1 | Golgi | - | - | -
YDL024C_GLNG_Golgi_N_linked_glycosylation_II_sec_MPOLI_complex: YDL024C M8 GLNG Golgi N linked glycosylation II sec MPOLI complex | 99 GDP-alpha-D-mannose + YDL024C_M8_GNG_G1 -> 99 GDP + YDL024C_M8_GNG_G2 | Golgi | - | - | -
YDL024C_GLNG_Golgi_N_linked_glycosylation_III_sec_MPoLII_complex: YDL024C M8 GLNG Golgi N linked glycosylation III sec MPoLII complex | 330 GDP-alpha-D-mannose + YDL024C_M8_GNG_G2 -> 330 GDP + YDL024C_M8_GNG_G3 | Golgi | - | - | -
YDL024C_GLNG_Golgi_N_linked_glycosylation_II_sec_Mnn1p_Mnn2p_Mnn5p_complex: YDL024C M8 GLNG Golgi N linked glycosylation II sec Mnn1p Mnn2p Mnn5p complex | 11 GDP-alpha-D-mannose + YDL024C_M8_GNG_G3 -> 11 GDP + YDL024C_M8_GNG_G4 | Golgi | - | - | -
YDL024C_Mature: YDL024C_M8_GNG_G4 Mature | YDL024C_M8_GNG_G4 -> YDL024C_M8_GNG_G4_mature | Golgi | - | - | -
YDL042C_folding_n: YDL042C folding into n | YDL042C_peptide -> YDL042C_folding | nucleus | - | - | -
YDL042C_misfold_n: YDL042C Misfolding | YDL042C_folding -> YDL042C_misfolding | nucleus | - | - | -
YDL042C_degradation_misfolding_n: YDL042C Misfolding | YDL042C_misfolding -> YDL042C_subunit | nucleus | - | - | -
YDL052C_misfold_ERAD_sec_Kar2p_complex: YDL052C ERAD misfold sec Kar2p complex | 8 H2O + 8 ATP + YDL052C -> 8 H+ + 8 phosphate + 8 ADP + YDL052C_misf | endoplasmic reticulum | - | - | -
YDL052C_ERAD2B | YDL052C_misf -> YDL052C_misf_G1 | endoplasmic reticulum | - | - | -
YDL052C_ERAD3B: YDL052C_ER no real function3 | YDL052C_misf_G1 -> YDL052C_misf_G2 | endoplasmic reticulum | - | - | -
YDL052C_ERAD4B: YDL052C_ER no real function4 | YDL052C_misf_G2 -> YDL052C_misf_G3 | endoplasmic reticulum | - | - | -
YDL052C_ERAD5B: YDL052C_GPImisfoldII | YDL052C_misf_G3 -> YDL052C_misf_G4 | endoplasmic reticulum | - | - | -
YDL052C_ERADM_sec_Cue1p_Ubc6p_Ubc7p_Hrd1p_Hrd3p_Der1p_complex: YDL052C sec Cue1p Ubc6p Ubc7p Hrd1p Hrd3p Der1p complex | YDL052C_misf_G4 -> YDL052C_misf_G5 | endoplasmic reticulum | - | - | -
YDL052C_ERADM2_sec_Cue1p_Ubc6p_Ubc7p_Doa10p_complex | YDL052C_misf_G4 -> YDL052C_misf_G5 | endoplasmic reticulum | - | - | -
YDL052C_cycle_accumulation | YDL052C_misf -> YDL052C_misf2 | endoplasmic reticulum | - | - | -
YDL052C_cycle_accumulation_sec_acc_Kar2p_complex: YDL052C cycle accumulation sec acc kar2p complex | 80 H2O + 80 ATP + YDL052C_misf2 -> 80 H+ + 80 phosphate + 80 ADP + YDL052C_misfolding_acc | endoplasmic reticulum | - | - | -
YDL052C_ERAD7C_sec_Dsk2p_Rad23p_Uba1p_complex: YDL052C ERAD sec Dsk2p Rad23p Uba1p complex | YDL052C_misf_G6 -> YDL052C_misfolding | cytoplasm | - | - | -
YDL052C_degradation_misfolding_c | YDL052C_misfolding -> YDL052C_subunit | cytoplasm | - | - | -
r_YDL052C_subunit_degradation | 366 H2O + 366 ATP + YDL052C_subunit -> 366 H+ + 366 phosphate + 13 L-glutamate + 10 L-methionine + 16 L-alanine + 9 L-glutamine + 366 ADP + 10 L-aspartate + 19 L-glycine + 9 L-arginine + 14 L-asparagine + 17 L-serine + 5 L-cysteine + 7 L-histidine + 20 L-isoleucine + 15 L-proline + 18 L-threonine + 3 L-tryptophan + 9 L-tyrosine + 25 L-leucine + 29 L-lysine + 12 L-phenylalanine + 23 L-valine | cytoplasm | - | - | -
YDL052C_COPII_TransM_ERGL1B_sec_Sec12p_Sar1p_Sec23p_Sec24p_Bet1p_Bos1p_complex: YDL052C_COPII_TransM_ERGL1B_sec_Sec12p_Sar1p_Sec23p_Sec24p_Bet1p_Bos1p_complex Pre budding complex forming for soluble proteins | H2O + GTP + YDL052C -> H+ + phosphate + GDP + YDL052C_COP_coated | endoplasmic reticulum | - | - | -
YDL052C_Mature: YDL052C Mature | YDL052C -> YDL052C_mature | Golgi | - | - | -
YDL052C_GLER3_Final_demand: YDL052C_mature_GLER3_final demand | YDL052C_mature -> YDL052C_folding | endoplasmic reticulum | - | - | -
YDL066W_folding_m: YDL066W folding into m | YDL066W_peptide -> YDL066W_folding | mitochondrion | - | - | -
YDL066W_misfold_m: YDL066W Misfolding | YDL066W_folding -> YDL066W_misfolding | mitochondrion | - | - | -
YDL066W_degradation_misfolding_m: YDL066W Misfolding | YDL066W_misfolding -> YDL066W_subunit | mitochondrion | - | - | -
YDL067C_folding_m: YDL067C folding into m | YDL067C_peptide -> YDL067C_folding | mitochondrion | - | - | -
YDL067C_misfold_m: YDL067C Misfolding | YDL067C_folding -> YDL067C_misfolding | mitochondrion | - | - | -
YDL067C_degradation_misfolding_m: YDL067C Misfolding | YDL067C_misfolding -> YDL067C_subunit | mitochondrion | - | - | -
YDL078C_folding_p: YDL078C folding into p | YDL078C_peptide -> YDL078C_folding | peroxisome | - | - | -
YDL078C_misfold_p: YDL078C Misfolding | YDL078C_folding -> YDL078C_misfolding | peroxisome | - | - | -
YDL078C_degradation_misfolding_p: YDL078C Misfolding | YDL078C_misfolding -> YDL078C_subunit | peroxisome | - | - | -
YDL080C_folding_n: YDL080C folding into n | YDL080C_peptide -> YDL080C_folding | nucleus | - | - | -
YDL080C_misfold_n: YDL080C Misfolding | YDL080C_folding -> YDL080C_misfolding | nucleus | - | - | -
YDL080C_degradation_misfolding_n: YDL080C Misfolding | YDL080C_misfolding -> YDL080C_subunit | nucleus | - | - | -
YDL085W_folding_m: YDL085W folding into m | YDL085W_peptide -> YDL085W_folding | mitochondrion | - | - | -
YDL085W_misfold_m: YDL085W Misfolding | YDL085W_folding -> YDL085W_misfolding | mitochondrion | - | - | -
YDL085W_degradation_misfolding_m: YDL085W Misfolding | YDL085W_misfolding -> YDL085W_subunit | mitochondrion | - | - | -
YDL093W_degradation_misfolding_c | YDL093W_misfolding -> YDL093W_subunit | cytoplasm | - | - | -
r_YDL093W_subunit_degradation | 965 H2O + 965 ATP + YDL093W_subunit -> 965 H+ + 965 phosphate + 37 L-glutamate + 13 L-methionine + 50 L-alanine + 17 L-glutamine + 965 ADP + 21 L-aspartate + 43 L-glycine + 23 L-arginine + 43 L-asparagine + 58 L-serine + 15 L-cysteine + 24 L-histidine + 53 L-isoleucine + 29 L-proline + 35 L-threonine + 18 L-tryptophan + 40 L-tyrosine + 74 L-leucine + 38 L-lysine + 57 L-phenylalanine + 56 L-valine | cytoplasm | - | - | -
YDL093W_GLNG_Golgi_N_linked_glycosylation_I_sec_Och1p_complex: YDL093W M8 GLNG Golgi N linked glycosylation I sec Och1p complex | 4 GDP-alpha-D-mannose + YDL093W_M8 -> 4 GDP + YDL093W_M8_GNG_G1 | Golgi | - | - | -
YDL093W_GLNG_Golgi_N_linked_glycosylation_II_sec_MPOLI_complex: YDL093W M8 GLNG Golgi N linked glycosylation II sec MPOLI complex | 36 GDP-alpha-D-mannose + YDL093W_M8_GNG_G1 -> 36 GDP + YDL093W_M8_GNG_G2 | Golgi | - | - | -
YDL093W_GLNG_Golgi_N_linked_glycosylation_III_sec_MPoLII_complex: YDL093W M8 GLNG Golgi N linked glycosylation III sec MPoLII complex | 120 GDP-alpha-D-mannose + YDL093W_M8_GNG_G2 -> 120 GDP + YDL093W_M8_GNG_G3 | Golgi | - | - | -
YDL093W_GLNG_Golgi_N_linked_glycosylation_II_sec_Mnn1p_Mnn2p_Mnn5p_complex: YDL093W M8 GLNG Golgi N linked glycosylation II sec Mnn1p Mnn2p Mnn5p complex | 4 GDP-alpha-D-mannose + YDL093W_M8_GNG_G3 -> 4 GDP + YDL093W_M8_GNG_G4 | Golgi | - | - | -
YDL093W_Mature: YDL093W_M8_GNG_G4 Mature | YDL093W_M8_GNG_G4 -> YDL093W_M8_GNG_G4_mature | Golgi | - | - | -
YDL095W_degradation_misfolding_c | YDL095W_misfolding -> YDL095W_subunit | cytoplasm | - | - | -
r_YDL095W_subunit_degradation | 1062 H2O + 1062 ATP + YDL095W_subunit -> 1062 H+ + 1062 phosphate + 45 L-glutamate + 23 L-methionine + 56 L-alanine + 25 L-glutamine + 1062 ADP + 36 L-aspartate + 51 L-glycine + 27 L-arginine + 30 L-asparagine + 68 L-serine + 9 L-cysteine + 25 L-histidine + 43 L-isoleucine + 36 L-proline + 43 L-threonine + 20 L-tryptophan + 40 L-tyrosine + 84 L-leucine + 44 L-lysine + 52 L-phenylalanine + 61 L-valine | cytoplasm | - | - | -
YDL095W_GLNG_Golgi_N_linked_glycosylation_I_sec_Och1p_complex: YDL095W M8 GLNG Golgi N linked glycosylation I sec Och1p complex | 3 GDP-alpha-D-mannose + YDL095W_M8 -> 3 GDP + YDL095W_M8_GNG_G1 | Golgi | - | - | -
YDL095W_GLNG_Golgi_N_linked_glycosylation_II_sec_MPOLI_complex: YDL095W M8 GLNG Golgi N linked glycosylation II sec MPOLI complex | 27 GDP-alpha-D-mannose + YDL095W_M8_GNG_G1 -> 27 GDP + YDL095W_M8_GNG_G2 | Golgi | - | - | -
YDL095W_GLNG_Golgi_N_linked_glycosylation_III_sec_MPoLII_complex: YDL095W M8 GLNG Golgi N linked glycosylation III sec MPoLII complex | 90 GDP-alpha-D-mannose + YDL095W_M8_GNG_G2 -> 90 GDP + YDL095W_M8_GNG_G3 | Golgi | - | - | -
YDL095W_GLNG_Golgi_N_linked_glycosylation_II_sec_Mnn1p_Mnn2p_Mnn5p_complex: YDL095W M8 GLNG Golgi N linked glycosylation II sec Mnn1p Mnn2p Mnn5p complex | 3 GDP-alpha-D-mannose + YDL095W_M8_GNG_G3 -> 3 GDP + YDL095W_M8_GNG_G4 | Golgi | - | - | -
YDL095W_Mature: YDL095W_M8_GNG_G4 Mature | YDL095W_M8_GNG_G4 -> YDL095W_M8_GNG_G4_mature | Golgi | - | - | -
YDL120W_folding_m: YDL120W folding into m | YDL120W_peptide -> YDL120W_folding | mitochondrion | - | - | -
YDL120W_misfold_m: YDL120W Misfolding | YDL120W_folding -> YDL120W_misfolding | mitochondrion | - | - | -
YDL120W_degradation_misfolding_m: YDL120W Misfolding | YDL120W_misfolding -> YDL120W_subunit | mitochondrion | - | - | -
YDL131W_folding_m: YDL131W folding into m | YDL131W_peptide -> YDL131W_folding | mitochondrion | - | - | -
YDL131W_misfold_m: YDL131W Misfolding | YDL131W_folding -> YDL131W_misfolding | mitochondrion | - | - | -
YDL131W_degradation_misfolding_m: YDL131W Misfolding | YDL131W_misfolding -> YDL131W_subunit | mitochondrion | - | - | -
YDL142C_folding_m: YDL142C folding into m | YDL142C_peptide -> YDL142C_folding | mitochondrion | - | - | -
YDL142C_misfold_m: YDL142C Misfolding | YDL142C_folding -> YDL142C_misfolding | mitochondrion | - | - | -
YDL142C_degradation_misfolding_m: YDL142C Misfolding | YDL142C_misfolding -> YDL142C_subunit | mitochondrion | - | - | -
YDL171C_folding_m: YDL171C folding into m | YDL171C_peptide -> YDL171C_folding | mitochondrion | - | - | -
YDL171C_misfold_m: YDL171C Misfolding | YDL171C_folding -> YDL171C_misfolding | mitochondrion | - | - | -
YDL171C_degradation_misfolding_m: YDL171C Misfolding | YDL171C_misfolding -> YDL171C_subunit | mitochondrion | - | - | -
YDL174C_folding_m: YDL174C folding into m | YDL174C_peptide -> YDL174C_folding | mitochondrion | - | - | -
YDL174C_misfold_m: YDL174C Misfolding | YDL174C_folding -> YDL174C_misfolding | mitochondrion | - | - | -
YDL174C_degradation_misfolding_m: YDL174C Misfolding | YDL174C_misfolding -> YDL174C_subunit | mitochondrion | - | - | -
YDL178W_folding_m: YDL178W folding into m | YDL178W_peptide -> YDL178W_folding | mitochondrion | - | - | -
YDL178W_misfold_m: YDL178W Misfolding | YDL178W_folding -> YDL178W_misfolding | mitochondrion | - | - | -
YDL178W_degradation_misfolding_m: YDL178W Misfolding | YDL178W_misfolding -> YDL178W_subunit | mitochondrion | - | - | -
YDL198C_folding_m: YDL198C folding into m | YDL198C_peptide -> YDL198C_folding | mitochondrion | - | - | -
YDL198C_misfold_m: YDL198C Misfolding | YDL198C_folding -> YDL198C_misfolding | mitochondrion | - | - | -
YDL198C_degradation_misfolding_m: YDL198C Misfolding | YDL198C_misfolding -> YDL198C_subunit | mitochondrion | - | - | -
YDL205C_folding_n: YDL205C folding into n | YDL205C_peptide -> YDL205C_folding | nucleus | - | - | -
YDL205C_misfold_n: YDL205C Misfolding | YDL205C_folding -> YDL205C_misfolding | nucleus | - | - | -
YDL205C_degradation_misfolding_n: YDL205C Misfolding | YDL205C_misfolding -> YDL205C_subunit | nucleus | - | - | -
YDL210W_misfold_ERAD_sec_Kar2p_complex: YDL210W ERAD misfold sec Kar2p complex | 14 H2O + 14 ATP + YDL210W -> 14 H+ + 14 phosphate + 14 ADP + YDL210W_misf | endoplasmic reticulum | - | - | -
YDL210W_ERAD2B | YDL210W_misf -> YDL210W_misf_G1 | endoplasmic reticulum | - | - | -
YDL210W_ERAD3B: YDL210W_ER no real function3 | YDL210W_misf_G1 -> YDL210W_misf_G2 | endoplasmic reticulum | - | - | -
YDL210W_ERAD4B: YDL210W_ER no real function4 | YDL210W_misf_G2 -> YDL210W_misf_G3 | endoplasmic reticulum | - | - | -
YDL210W_ERAD5B: YDL210W_GPImisfoldII | YDL210W_misf_G3 -> YDL210W_misf_G4 | endoplasmic reticulum | - | - | -
YDL210W_ERADL_sec_Cue1p_Ubc6p_Ubc7p_Yos9p_Hrd1p_Hrd3p_Der1p_Usa1p_complex: YDL210W_Survaliancecplx formation of misfoled protein_Yos9p_Hrd3p_Hrd1p_Usa1p_Der1p | YDL210W_misf_G4 -> YDL210W_misf_G5 | endoplasmic reticulum | - | - | -
YDL210W_cycle_accumulation | YDL210W_misf -> YDL210W_misf2 | endoplasmic reticulum | - | - | -
YDL210W_cycle_accumulation_sec_acc_Kar2p_complex: YDL210W cycle accumulation sec acc kar2p complex | 140 H2O + 140 ATP + YDL210W_misf2 -> 140 H+ + 140 phosphate + 140 ADP + YDL210W_misfolding_acc | endoplasmic reticulum | - | - | -
YDL210W_ERAD7C_sec_Dsk2p_Rad23p_Uba1p_complex: YDL210W ERAD sec Dsk2p Rad23p Uba1p complex | YDL210W_misf_G6 -> YDL210W_misfolding | cytoplasm | - | - | -
YDL210W_degradation_misfolding_c | YDL210W_misfolding -> YDL210W_subunit | cytoplasm | - | - | -
r_YDL210W_subunit_degradation | 742 H2O + 742 ATP + YDL210W_subunit -> 742 H+ + 742 phosphate + 16 L-glutamate + 15 L-methionine + 58 L-alanine + 18 L-glutamine + 742 ADP + 25 L-aspartate + 54 L-glycine + 12 L-arginine + 19 L-asparagine + 48 L-serine + 14 L-cysteine + 5 L-histidine + 59 L-isoleucine + 18 L-proline + 26 L-threonine + 14 L-tryptophan + 24 L-tyrosine + 53 L-leucine + 27 L-lysine + 32 L-phenylalanine + 35 L-valine | cytoplasm | - | - | -
YDL210W_COPII_TransM_ERGL1B_sec_Sec12p_Sar1p_Sec23p_Sec24p_Bet1p_Bos1p_complex: YDL210W_COPII_TransM_ERGL1B_sec_Sec12p_Sar1p_Sec23p_Sec24p_Bet1p_Bos1p_complex Pre budding complex forming for soluble proteins | H2O + GTP + YDL210W -> H+ + phosphate + GDP + YDL210W_COP_coated | endoplasmic reticulum | - | - | -
YDL210W_Mature: YDL210W Mature | YDL210W -> YDL210W_mature | Golgi | - | - | -
YDL215C_folding_m: YDL215C folding into m | YDL215C_peptide -> YDL215C_folding | mitochondrion | - | - | -
YDL215C_misfold_m: YDL215C Misfolding | YDL215C_folding -> YDL215C_misfolding | mitochondrion | - | - | -
YDL215C_degradation_misfolding_m: YDL215C Misfolding | YDL215C_misfolding -> YDL215C_subunit | mitochondrion | - | - | -
YDL236W_folding_n: YDL236W folding into n | YDL236W_peptide -> YDL236W_folding | nucleus | - | - | -
YDL236W_misfold_n: YDL236W Misfolding | YDL236W_folding -> YDL236W_misfolding | nucleus | - | - | -
YDL236W_degradation_misfolding_n: YDL236W Misfolding | YDL236W_misfolding -> YDL236W_subunit | nucleus | - | - | -
YDL245C_misfold_ERAD_sec_Kar2p_complex: YDL245C ERAD misfold sec Kar2p complex | 14 H2O + 14 ATP + YDL245C -> 14 H+ + 14 phosphate + 14 ADP + YDL245C_misf | endoplasmic reticulum | - | - | -
YDL245C_ERAD2B | YDL245C_misf -> YDL245C_misf_G1 | endoplasmic reticulum | - | - | -
YDL245C_ERAD3B: YDL245C_ER no real function3 | YDL245C_misf_G1 -> YDL245C_misf_G2 | endoplasmic reticulum | - | - | -
YDL245C_ERAD4B: YDL245C_ER no real function4 | YDL245C_misf_G2 -> YDL245C_misf_G3 | endoplasmic reticulum | - | - | -
YDL245C_ERAD5B: YDL245C_GPImisfoldII | YDL245C_misf_G3 -> YDL245C_misf_G4 | endoplasmic reticulum | - | - | -
YDL245C_ERADL_sec_Cue1p_Ubc6p_Ubc7p_Yos9p_Hrd1p_Hrd3p_Der1p_Usa1p_complex: YDL245C_Survaliancecplx formation of misfoled protein_Yos9p_Hrd3p_Hrd1p_Usa1p_Der1p | YDL245C_misf_G4 -> YDL245C_misf_G5 | endoplasmic reticulum | - | - | -
YDL245C_cycle_accumulation | YDL245C_misf -> YDL245C_misf2 | endoplasmic reticulum | - | - | -
YDL245C_cycle_accumulation_sec_acc_Kar2p_complex: YDL245C cycle accumulation sec acc kar2p complex | 140 H2O + 140 ATP + YDL245C_misf2 -> 140 H+ + 140 phosphate + 140 ADP + YDL245C_misfolding_acc | endoplasmic reticulum | - | - | -
YDL245C_ERAD7C_sec_Dsk2p_Rad23p_Uba1p_complex: YDL245C ERAD sec Dsk2p Rad23p Uba1p complex | YDL245C_misf_G6 -> YDL245C_misfolding | cytoplasm | - | - | -
YDL245C_degradation_misfolding_c | YDL245C_misfolding -> YDL245C_subunit | cytoplasm | - | - | -
r_YDL245C_subunit_degradation | 737 H2O + 737 ATP + YDL245C_subunit -> 737 H+ + 737 phosphate + 28 L-glutamate + 17 L-methionine + 39 L-alanine + 14 L-glutamine + 737 ADP + 14 L-aspartate + 52 L-glycine + 17 L-arginine + 19 L-asparagine + 46 L-serine + 14 L-cysteine + 6 L-histidine + 43 L-isoleucine + 24 L-proline + 26 L-threonine + 13 L-tryptophan + 26 L-tyrosine + 52 L-leucine + 30 L-lysine + 42 L-phenylalanine + 46 L-valine | cytoplasm | - | - | -
YDL245C_COPII_TransM_ERGL1B_sec_Sec12p_Sar1p_Sec23p_Sec24p_Bet1p_Bos1p_complex: YDL245C_COPII_TransM_ERGL1B_sec_Sec12p_Sar1p_Sec23p_Sec24p_Bet1p_Bos1p_complex Pre budding complex forming for soluble proteins | H2O + GTP + YDL245C -> H+ + phosphate + GDP + YDL245C_COP_coated | endoplasmic reticulum | - | - | -
YDL245C_Mature: YDL245C Mature | YDL245C -> YDL245C_mature | Golgi | - | - | -
YDL247W_misfold_ERAD_sec_Kar2p_complex: YDL247W ERAD misfold sec Kar2p complex | 15 H2O + 15 ATP + YDL247W -> 15 H+ + 15 phosphate + 15 ADP + YDL247W_misf | endoplasmic reticulum | - | - | -
YDL247W_ERAD2B | YDL247W_misf -> YDL247W_misf_G1 | endoplasmic reticulum | - | - | -
YDL247W_ERAD3B: YDL247W_ER no real function3 | YDL247W_misf_G1 -> YDL247W_misf_G2 | endoplasmic reticulum | - | - | -
YDL247W_ERAD4B: YDL247W_ER no real function4 | YDL247W_misf_G2 -> YDL247W_misf_G3 | endoplasmic reticulum | - | - | -
YDL247W_ERAD5B: YDL247W_GPImisfoldII | YDL247W_misf_G3 -> YDL247W_misf_G4 | endoplasmic reticulum | - | - | -
YDL247W_ERADL_sec_Cue1p_Ubc6p_Ubc7p_Yos9p_Hrd1p_Hrd3p_Der1p_Usa1p_complex: YDL247W_Survaliancecplx formation of misfoled protein_Yos9p_Hrd3p_Hrd1p_Usa1p_Der1p | YDL247W_misf_G4 -> YDL247W_misf_G5 | endoplasmic reticulum | - | - | -
YDL247W_cycle_accumulation | YDL247W_misf -> YDL247W_misf2 | endoplasmic reticulum | - | - | -
YDL247W_cycle_accumulation_sec_acc_Kar2p_complex: YDL247W cycle accumulation sec acc kar2p complex | 150 H2O + 150 ATP + YDL247W_misf2 -> 150 H+ + 150 phosphate + 150 ADP + YDL247W_misfolding_acc | endoplasmic reticulum | - | - | -
YDL247W_ERAD7C_sec_Dsk2p_Rad23p_Uba1p_complex: YDL247W ERAD sec Dsk2p Rad23p Uba1p complex | YDL247W_misf_G6 -> YDL247W_misfolding | cytoplasm | - | - | -
YDL247W_degradation_misfolding_c | YDL247W_misfolding -> YDL247W_subunit | cytoplasm | - | - | -
r_YDL247W_subunit_degradation | 791 H2O + 791 ATP + YDL247W_subunit -> 791 H+ + 791 phosphate + 30 L-glutamate + 13 L-methionine + 44 L-alanine + 15 L-glutamine + 791 ADP + 22 L-aspartate + 43 L-glycine + 24 L-arginine + 20 L-asparagine + 52 L-serine + 18 L-cysteine + 5 L-histidine + 42 L-isoleucine + 23 L-proline + 42 L-threonine + 16 L-tryptophan + 24 L-tyrosine + 66 L-leucine + 40 L-lysine + 38 L-phenylalanine + 33 L-valine | cytoplasm | - | - | -
YDL247W_COPII_TransM_ERGL1B_sec_Sec12p_Sar1p_Sec23p_Sec24p_Bet1p_Bos1p_complex: YDL247W_COPII_TransM_ERGL1B_sec_Sec12p_Sar1p_Sec23p_Sec24p_Bet1p_Bos1p_complex Pre budding complex forming for soluble proteins | H2O + GTP + YDL247W -> H+ + phosphate + GDP + YDL247W_COP_coated | endoplasmic reticulum | - | - | -
YDL247W_Mature: YDL247W Mature | YDL247W -> YDL247W_mature | Golgi | - | - | -
YDR009W_folding_n: YDR009W folding into n | YDR009W_peptide -> YDR009W_folding | nucleus | - | - | -
YDR009W_misfold_n: YDR009W Misfolding | YDR009W_folding -> YDR009W_misfolding | nucleus | - | - | -
YDR009W_degradation_misfolding_n: YDR009W Misfolding | YDR009W_misfolding -> YDR009W_subunit | nucleus | - | - | -
YDR019C_folding_m: YDR019C folding into m | YDR019C_peptide -> YDR019C_folding | mitochondrion | - | - | -
YDR019C_misfold_m: YDR019C Misfolding | YDR019C_folding -> YDR019C_misfolding | mitochondrion | - | - | -
YDR019C_degradation_misfolding_m: YDR019C Misfolding | YDR019C_misfolding -> YDR019C_subunit | mitochondrion | - | - | -
YDR035W_folding_n: YDR035W folding into n | YDR035W_peptide -> YDR035W_folding | nucleus | - | - | -
YDR035W_misfold_n: YDR035W Misfolding | YDR035W_folding -> YDR035W_misfolding | nucleus | - | - | -
YDR035W_degradation_misfolding_n: YDR035W Misfolding | YDR035W_misfolding -> YDR035W_subunit | nucleus | - | - | -
YDR036C_folding_m: YDR036C folding into m | YDR036C_peptide -> YDR036C_folding | mitochondrion | - | - | -
YDR036C_misfold_m: YDR036C Misfolding | YDR036C_folding -> YDR036C_misfolding | mitochondrion | - | - | -
YDR036C_degradation_misfolding_m: YDR036C Misfolding | YDR036C_misfolding -> YDR036C_subunit | mitochondrion | - | - | -
YDR038C_misfold_ERAD_sec_Kar2p_complex: YDR038C ERAD misfold sec Kar2p complex | 27 H2O + 27 ATP + YDR038C -> 27 H+ + 27 phosphate + 27 ADP + YDR038C_misf | endoplasmic reticulum | - | - | -
YDR038C_ERAD2B | YDR038C_misf -> YDR038C_misf_G1 | endoplasmic reticulum | - | - | -
YDR038C_ERAD3B: YDR038C_ER no real function3 | YDR038C_misf_G1 -> YDR038C_misf_G2 | endoplasmic reticulum | - | - | -
YDR038C_ERAD4B: YDR038C_ER no real function4 | YDR038C_misf_G2 -> YDR038C_misf_G3 | endoplasmic reticulum | - | - | -
YDR038C_ERAD5B: YDR038C_GPImisfoldII | YDR038C_misf_G3 -> YDR038C_misf_G4 | endoplasmic reticulum | - | - | -
YDR038C_ERADL_sec_Cue1p_Ubc6p_Ubc7p_Yos9p_Hrd1p_Hrd3p_Der1p_Usa1p_complex: YDR038C_Survaliancecplx formation of misfoled protein_Yos9p_Hrd3p_Hrd1p_Usa1p_Der1p | YDR038C_misf_G4 -> YDR038C_misf_G5 | endoplasmic reticulum | - | - | -
YDR038C_cycle_accumulation | YDR038C_misf -> YDR038C_misf2 | endoplasmic reticulum | - | - | -
YDR038C_cycle_accumulation_sec_acc_Kar2p_complex: YDR038C cycle accumulation sec acc kar2p complex | 270 H2O + 270 ATP + YDR038C_misf2 -> 270 H+ + 270 phosphate + 270 ADP + YDR038C_misfolding_acc | endoplasmic reticulum | - | - | -
YDR038C_ERAD7C_sec_Dsk2p_Rad23p_Uba1p_complex: YDR038C ERAD sec Dsk2p Rad23p Uba1p complex | YDR038C_misf_G6 -> YDR038C_misfolding | cytoplasm | - | - | -